A KEGG organism pathway
Organism: Curtobacterium sp. SGAir0471 (Prokaryotes > Bacteria > Actinomycetota > Curtobacterium)
Projected from a reference pathway through KEGG orthologs, so not all of it need apply to this organism.

[Reaction sequence 1]
(1) D-Glucuronate <=> D-Fructuronate (R01482, EC 5.3.1.12). Catalysed by glucuronate isomerase: C1N91_03530.
(2) D-Fructuronate <=> D-Mannonate. D-Mannonate + NAD+ <=> D-Fructuronate + NADH + H+ (R02454, EC 1.1.1.57). Catalysed by fructuronate reductase: C1N91_03570.
(3) D-Mannonate <=> 2-Dehydro-3-deoxy-D-gluconate. D-Mannonate <=> 2-Dehydro-3-deoxy-D-gluconate + H2O (R05606, EC 4.2.1.8). Catalysed by mannonate dehydratase: C1N91_03575.
(4) 2-Dehydro-3-deoxy-D-gluconate <=> 2-Dehydro-3-deoxy-6-phospho-D-gluconate. ATP + 2-Dehydro-3-deoxy-D-gluconate <=> ADP + 2-Dehydro-3-deoxy-6-phospho-D-gluconate (R01541, EC 2.7.1.45). Catalysed by 2-dehydro-3-deoxygluconokinase: C1N91_11660.
(5) 2-Dehydro-3-deoxy-6-phospho-D-gluconate <=> Pyruvate + D-Glyceraldehyde 3-phosphate. 2-Dehydro-3-deoxy-6-phospho-D-gluconate <=> D-Glyceraldehyde 3-phosphate + Pyruvate (R05605, EC 4.1.2.14). Catalysed by 2-dehydro-3-deoxyphosphogluconate aldolase / (4S)-4-hydroxy-2-oxoglutarate aldolase: C1N91_11665.

[Further reactions]
- UDP-glucose <=> UDP-glucuronate. UDP-glucose + H2O + 2 NAD+ <=> UDP-glucuronate + 2 NADH + 2 H+ (R00286, EC 1.1.1.22). Catalysed by UDPglucose 6-dehydrogenase: C1N91_07025, C1N91_07440, C1N91_10565.
- Xylitol <=> D-Xylulose. Xylitol + NAD+ <=> D-Xylulose + NADH + H+ (R01896, EC 1.1.1.14). Catalysed by L-iditol 2-dehydrogenase: C1N91_03455.
- D-Xylulose <=> D-Xylulose 5-phosphate. ATP + D-Xylulose <=> ADP + D-Xylulose 5-phosphate (R01639, EC 2.7.1.17). Catalysed by xylulokinase: C1N91_03420.
- D-Glucose 1-phosphate => UDP-glucose. UTP + D-Glucose 1-phosphate <=> Diphosphate + UDP-glucose (R00289, EC 2.7.7.9). Catalysed by UTP--glucose-1-phosphate uridylyltransferase: galU (C1N91_14190).
- D-Galacturonate <=> D-Tagaturonate (R01983, EC 5.3.1.12). Catalysed by glucuronate isomerase: C1N91_03530.
- D-Xylose <=> D-Xylulose (R01432, EC 5.3.1.5). Catalysed by xylose isomerase: C1N91_03425.
- Xylitol => D-Xylose. Xylitol + Oxygen <=> D-Xylose + Hydrogen peroxide (R07152, EC 1.1.3.41). Catalysed by alditol oxidase: C1N91_11615, C1N91_12175.
- D-Ribulose 5-phosphate <=> D-Xylulose 5-phosphate (R01529, EC 5.1.3.1). Catalysed by ribulose-phosphate 3-epimerase: rpe (C1N91_08830).
- L-Arabinose <=> L-Ribulose (R01761, EC 5.3.1.4). Catalysed by L-arabinose isomerase: C1N91_12180.
- L-Ribulose 5-phosphate <=> D-Xylulose 5-phosphate (R05850, EC 5.1.3.4). Catalysed by L-ribulose-5-phosphate 4-epimerase: C1N91_12185.

This pathway is Pentose and glucuronate interconversions - Curtobacterium sp. SGAir0471.
KEGG pathway cug00040
Class: Metabolism > Carbohydrate metabolism

[Modules complete in this genome]
- Glucuronate degradation, glucuronate => pyruvate + glyceraldehyde-3P (M00061)
